Path2Models BMID000000140945: Alanine, aspartate and glutamate metabolism
Organism: Streptococcus pyogenes M1 GAS
23 reactions and 27 genes.
The model assigns no subsystems; reactions are grouped by the KEGG pathway of their KEGG reaction, so a group may be only a fragment of its pathway. Arrows are two-way because the pipeline did not curate directions.

1. 5-phosphoribosylamine:diphosphate phospho-alpha-D-ribosyltransferase (glutamate-amidating), EC 2.4.2.14
   H2O + L-glutamine zwitterion + 5-phosphoribosyl diphosphate <=> diphosphate(3-) + 5-phosphonato-D-ribosylaminium(1-) + L-glutamate  (intracellular)
   Genes: SPy_0026 or MetaCyc_GJ81_47_MONOMER

2. hydrogen-carbonate:L-glutamine amido-ligase (ADP-forming, carbamate-phosphorylating), EC 6.3.5.5
   H2O + 2 ATP + L-glutamine zwitterion + bicarbonate <=> 2 H(+) + carbamoyl phosphate(2-) + 2 ADP + L-glutamate + phosphate  (intracellular)
   Genes: SPy_0833 or SPy_0835 or MetaCyc_GJ81_684_MONOMER or MetaCyc_GJ81_685_MONOMER

3. carbamoyl-phosphate:L-aspartate carbamoyltransferase, EC 2.1.3.2
   H(+) + N-carbamoyl-L-aspartate(2-) + phosphate <=> carbamoyl phosphate(2-) + L-aspartate(1-)  (intracellular)
   Genes: SPy_0832 or MetaCyc_GJ81_683_MONOMER

4. IMP:L-aspartate ligase (GDP-forming), EC 6.3.4.4
   H(+) + IMP(2-) + L-aspartate(1-) + GTP <=> 2 H(+) + GDP(2-) + N(6)-(1,2-dicarboxylatoethyl)-AMP(4-) + phosphate  (intracellular)
   Genes: SPy_0160 or MetaCyc_GJ81_163_MONOMER

5. N6-(1,2-dicarboxyethyl)AMP AMP-lyase (fumarate-forming), EC 4.3.2.2
   AMP + fumarate(2-) <=> N(6)-(1,2-dicarboxylatoethyl)-AMP(4-)  (intracellular)
   Genes: SPy_0036 or MetaCyc_GJ81_55_MONOMER

6. L-aspartate:ammonia ligase (AMP-forming), EC 6.3.1.1, 6.3.5.4
   H(+) + diphosphate(3-) + AMP + L-asparagine zwitterion <=> NH4(+) + ATP + L-aspartate(1-)  (intracellular)
   Genes: SPy_1539 or SPy_1782 or MetaCyc_GJ81_1270_MONOMER

7. L-Asparagine amidohydrolase, EC 3.5.1.1, 3.5.1.38, 3.5.5.4
   NH4(+) + L-aspartate(1-) <=> L-asparagine zwitterion + H2O  (intracellular)
   Genes: SPy_1782 or SPy_1539 or MetaCyc_GJ81_1470_MONOMER

8. L-aspartate:L-glutamine amido-ligase (AMP-forming), EC 6.3.5.4
   H2O + ATP + L-glutamine zwitterion + L-aspartate(1-) <=> H(+) + diphosphate(3-) + AMP + L-asparagine zwitterion + L-glutamate  (intracellular)
   Genes: SPy_1539 or SPy_1782

9. L-Alanine:2-oxoglutarate aminotransferase, EC 2.6.1.2
   pyruvate + L-glutamate <=> 2-oxoglutarate + L-alanine zwitterion  (intracellular)
   Genes: SPy_1779 or MetaCyc_GJ81_1467_MONOMER

10. L-Aspartate:2-oxoglutarate aminotransferase, EC 2.6.1.1
   oxaloacetate + L-glutamate <=> 2-oxoglutarate + L-aspartate(1-)  (intracellular)
   Genes: SPy_1779 or MetaCyc_GJ81_530_MONOMER

11. 4-aminobutanoate:2-oxoglutarate aminotransferase, EC 2.6.1.19
   4-oxobutanoate + L-glutamate <=> 4-aminobutanoate + 2-oxoglutarate  (intracellular)

12. L-glutamate:NAD+ oxidoreductase (deaminating), EC 1.4.1.2, 1.4.1.3, 1.4.1.4
   H2O + NAD(+) + L-glutamate <=> H(+) + NADH(2-) + NH4(+) + 2-oxoglutarate  (intracellular)

13. Succinate-semialdehyde:NAD+ oxidoreductase, EC 1.2.1.16, 1.2.1.24
   2 H(+) + NADH(2-) + succinate(2-) <=> 4-oxobutanoate + H2O + NAD(+)  (intracellular)
   Genes: SPy_1067

14. L-Alanine:NAD+ oxidoreductase (deaminating), EC 1.4.1.1
   H2O + L-alanine zwitterion + NAD(+) <=> H(+) + NADH(2-) + NH4(+) + pyruvate  (intracellular)
   Genes: SPy_1779

15. L-Glutamate:ammonia ligase (ADP-forming), EC 6.3.1.2
   H(+) + L-glutamine zwitterion + ADP + phosphate <=> NH4(+) + ATP + L-glutamate  (intracellular)
   Genes: SPy_1877 or MetaCyc_GJ81_1543_MONOMER

16. L-glutamine:D-fructose-6-phosphate isomerase (deaminating), EC 2.6.1.16
   L-glutamine zwitterion + beta-D-fructofuranose 6-phosphate(2-) <=> 2-ammonio-2-deoxy-D-glucopyranose 6-phosphate(1-) + L-glutamate  (intracellular)
   Genes: SPy_1280 or SPy_1399 or MetaCyc_GJ81_1060_MONOMER

17. L-Glutamine amidohydrolase, EC 1.4.1.13, 1.4.7.1, 3.5.1.2, 3.5.1.38, 4.3.3.6, 6.3.5.4, 6.3.5.5
   H2O + L-glutamine zwitterion <=> NH4(+) + L-glutamate  (intracellular)
   Genes: SPy_1877 or MetaCyc_GJ81_684_MONOMER or MetaCyc_GJ81_685_MONOMER

18. Carbon-dioxide:ammonia ligase (ADP-forming,carbamate-phosphorylating), EC 6.3.4.16
   3 H(+) + carbamoyl phosphate(2-) + 2 ADP + phosphate <=> CO(2) + NH4(+) + H2O + 2 ATP  (intracellular)
   Genes: SPy_1541

19. L-Alanine:glyoxylate aminotransferase, EC 2.6.1.44
   pyruvate + glycine <=> L-alanine zwitterion + glyoxylate  (intracellular)
   Genes: SPy_1779

20. L-alanine:oxaloacetate aminotransferase, EC 2.6.1.12
   pyruvate + L-aspartate(1-) <=> L-alanine zwitterion + oxaloacetate  (intracellular)
   Genes: SPy_1779

21. Succinate-semialdehyde:NADP+ oxidoreductase, EC 1.2.1.16, 1.2.1.79
   2 H(+) + succinate(2-) + NADPH <=> 4-oxobutanoate + H2O + NADP(+)  (intracellular)
   Genes: SPy_1067 or MetaCyc_GJ81_882_MONOMER

22. L-Citrulline:L-aspartate ligase (AMP-forming), EC 6.3.4.5
   H(+) + diphosphate(3-) + AMP + (N(omega)-L-arginino)succinate(1-) <=> L-citrulline zwitterion + ATP + L-aspartate(1-)  (intracellular)

23. 2-(Nomega-L-arginino)succinate arginine-lyase (fumarate-forming), EC 4.3.2.1
   L-argininium(1+) + fumarate(2-) <=> (N(omega)-L-arginino)succinate(1-)  (intracellular)
   Genes: MetaCyc_GJ81_55_MONOMER